One subsystem of EMBL GEMs Arthrobacter crystallopoietes BAB 32, a genome-scale metabolic model of Arthrobacter crystallopoietes BAB 32: 7 reactions and 8 genes.
The model file names no subsystems; reactions are grouped by the subsystem or pathway that their identifiers have in BiGG, VMH, KEGG or MetaCyc, so a group may be only a fragment of its pathway.

1. Isocitrate lyase, EC 4.1.3.1
   Isocitrate → Glyoxylate + Succinate  (cytosol)
   Genes: WP_005267874.1

2. Malate synthase, EC 2.3.3.9
   Acetyl-CoA + Glyoxylate + H2O → CoA + H+ + L-Malate  (cytosol)
   Genes: WP_005270806.1

3. Malic enzyme (NAD), EC 1.1.1.39
   L-Malate + NAD+ → CO2 + NADH + Pyruvate  (cytosol)
   Genes: WP_005266086.1

4. Malic enzyme (NADP), EC 1.1.1.40
   L-Malate + NADP+ → CO2 + NADPH + Pyruvate  (cytosol)
   Genes: WP_005266086.1 or WP_005270807.1

5. Inorganic diphosphatase, EC 3.6.1.1
   H2O + Diphosphate → H+ + 2 Phosphate  (cytosol)
   Genes: WP_005269019.1 or WP_005273271.1 or WP_005274580.1

6. Inorganic triphosphatase, EC 3.6.1.25
   H2O + Inorganic triphosphate → H+ + Phosphate + Diphosphate  (cytosol)
   Genes: WP_005273271.1 or WP_005274580.1

7. Phosphoenolpyruvate carboxykinase, EC 4.1.1.49
   ATP + Oxaloacetate → ADP + CO2 + Phosphoenolpyruvate  (cytosol)
   Genes: WP_005272486.1

Subsystem: Anaplerotic Reactions